Base excision repair - Cronobacter sakazakii ATCC 29544
KEGG pathway csj03410
Organism: Cronobacter sakazakii ATCC 29544 (Prokaryotes > Bacteria > Enterobacteria > Cronobacter)
The steps and any description are KEGG's general ones. This genome's genes are matched to them by orthology.
Class: Genetic Information Processing > Replication and repair

Base excision repair (BER) is the predominant DNA damage repair pathway for the processing of small base lesions, derived from oxidation and alkylation damages. BER is normally defined as DNA repair initiated by lesion-specific DNA glycosylases and completed by either of the two sub-pathways: short-patch BER where only one nucleotide is replaced and long-patch BER where 2-13 nucleotides are replaced. Each sub-pathway of BER relies on the formation of protein complexes that assemble at the site of the DNA lesion and facilitate repair in a coordinated fashion. This process of complex formation appears to provide an increase in specificity and efficiency to the BER pathway, thereby facilitating the maintenance of genome integrity by preventing the accumulation of highly toxic repair intermediates.

Genes:
CSK29544_03277: endonuclease III [K10773; EC 3.2.2.-, 4.2.99.18]
CSK29544_01891: uracil-DNA glycosylase [K03648; EC 3.2.2.27]
CSK29544_01585: adenine glycosylase [K03575; EC 3.2.2.31]
CSK29544_01021: 5-hydroxymethyluracil DNA glycosylase [K10563; EC 3.2.2.23, 4.2.99.18]
CSK29544_03924: endonuclease VIII [K05522; EC 3.2.2.-, 4.2.99.18]
CSK29544_02469: DNA-3-methyladenine glycosylase II [K01247; EC 3.2.2.21]
CSK29544_01105: DNA-3-methyladenine glycosylase [K01246; EC 3.2.2.20]
CSK29544_01614: DNA glycosylase [K03649; EC 3.2.2.28]
CSK29544_03444: exonuclease III [K01142; EC 3.1.11.2]
CSK29544_02402: endonuclease IV [K01151; EC 3.1.21.2]
CSK29544_00969: DNA polymerase I [K02335; EC 2.7.7.7]
CSK29544_01701: ssDNA exonuclease [K07462; EC 3.1.-.-]
CSK29544_01010: DNA ligase [K01972; EC 6.5.1.2]
CSK29544_02043: NAD-dependent DNA ligase LigA [K01972; EC 6.5.1.2]
